Pathway: Starch and sucrose metabolism - Streptococcus gallolyticus subsp. gallolyticus ATCC BAA-2069
KEGG pathway sgg00500
Organism: Streptococcus gallolyticus subsp. gallolyticus ATCC BAA-2069 (Prokaryotes > Bacteria > Bacilli > Streptococcus)
The steps and any description are KEGG's general ones. This genome's genes are matched to them by orthology.
Class: Metabolism > Carbohydrate metabolism

Glycogen biosynthesis, glucose-1P => glycogen/starch (module M00854, complete in this genome)
(1) D-Glucose 1-phosphate => UDP-glucose. UTP + D-Glucose 1-phosphate <=> Diphosphate + UDP-glucose (R00289, EC 2.7.7.9). Catalysed by UTP--glucose-1-phosphate uridylyltransferase: galU (SGGBAA2069_c20890).
(2) UDP-glucose => Amylose. Reaction R00292. No gene is listed for this step.
(3) From the substrate of step 1: D-Glucose 1-phosphate => ADP-glucose. ATP + D-Glucose 1-phosphate <=> Diphosphate + ADP-glucose (R00948, EC 2.7.7.27). Catalysed by glucose-1-phosphate adenylyltransferase: glgC (SGGBAA2069_c07550), glgD (SGGBAA2069_c07560).
(4) ADP-glucose => Amylose. ADP-glucose + Amylose <=> ADP + Amylose (R02421, EC 2.4.1.21). Catalysed by starch synthase: glgA (SGGBAA2069_c07570).
(5) Amylose <=> Starch (R02110, EC 2.4.1.18). Catalysed by 1,4-alpha-glucan branching enzyme: glgB (SGGBAA2069_c07540).

Glycogen degradation, glycogen => glucose-6P (module M00855, complete in this genome)
(1) Starch => D-Glucose 1-phosphate. Starch + Orthophosphate <=> Amylose + D-Glucose 1-phosphate (R02111, EC 2.4.1.1). Catalysed by glycogen phosphorylase: glgP1 (SGGBAA2069_c14180), glgP (SGGBAA2069_c07580); 4-alpha-glucanotransferase: malM (SGGBAA2069_c14190); pullulanase: pulA (SGGBAA2069_c07530).
(2) D-Glucose 1-phosphate <=> D-Glucose 6-phosphate (R08639, EC 5.4.2.2). Catalysed by phosphoglucomutase: manB (SGGBAA2069_c11110).

Further reactions
D-Glucose => D-Glucose 6-phosphate. ATP + D-Glucose <=> ADP + D-Glucose 6-phosphate (R00299, EC 2.7.1.2). Catalysed by glucokinase: glcK (SGGBAA2069_c05300).
beta-D-Glucose 1-phosphate <=> D-Glucose 6-phosphate (R11310, EC 5.4.2.6). Catalysed by beta-phosphoglucomutase: pgmB (SGGBAA2069_c16230).
D-Glucose 6-phosphate <=> D-Fructose 6-phosphate (R00771, EC 5.3.1.9). Catalysed by glucose-6-phosphate isomerase: pgi (SGGBAA2069_c20940).
alpha,alpha'-Trehalose 6-phosphate => D-Glucose + D-Glucose 6-phosphate. H2O + alpha,alpha'-Trehalose 6-phosphate <=> D-Glucose + D-Glucose 6-phosphate (R00837, EC 3.2.1.93). Catalysed by trehalose-6-phosphate hydrolase: treA (SGGBAA2069_c21710).
alpha,alpha-Trehalose => alpha,alpha'-Trehalose 6-phosphate. alpha,alpha-Trehalose + Protein N(pi)-phospho-L-histidine <=> alpha,alpha'-Trehalose 6-phosphate + Protein histidine (R02780, EC 2.7.1.201). Catalysed by trehalose PTS system EIIBC or EIIBCA component: treB (SGGBAA2069_c21720).
Cellobiose => 6-Phospho-beta-D-glucosyl-(1,4)-D-glucose. Protein N(pi)-phospho-L-histidine + Cellobiose <=> Protein histidine + 6-Phospho-beta-D-glucosyl-(1,4)-D-glucose (R11172, EC 2.7.1.205). Catalysed by cellobiose PTS system EIIA component: celC (SGGBAA2069_c01710), celC2 (SGGBAA2069_c12010); cellobiose PTS system EIIB component: celB (SGGBAA2069_c01700), celB4 (SGGBAA2069_c12030); cellobiose PTS system EIIC component: celB1 (SGGBAA2069_c01730), celD (SGGBAA2069_c11990), celB2 (SGGBAA2069_c05350).
6-Phospho-beta-D-glucosyl-(1,4)-D-glucose => D-Glucose 6-phosphate + D-Glucose. 6-Phospho-beta-D-glucosyl-(1,4)-D-glucose + H2O <=> D-Glucose + D-Glucose 6-phosphate (R00839, EC 3.2.1.86). Catalysed by 6-phospho-beta-glucosidase: arb (SGGBAA2069_c03980), pbg3 (SGGBAA2069_c11910), bglA2 (SGGBAA2069_c12080), bglA1 (SGGBAA2069_c09980), SGGBAA2069_c09790, bglA (SGGBAA2069_c01720), ascB (SGGBAA2069_c16470).
Cellulose => Cellodextrin. Cellulose + H2O <=> Cellulose + Cellodextrin (R11307, EC 3.2.1.4). Catalysed by endoglucanase: CELB (SGGBAA2069_c03180).
Cellodextrin <=> Cellobiose (R11308, EC 3.2.1.4). Catalysed by endoglucanase: CELB.
Starch <=> Dextrin + Maltose (R02112, EC 3.2.1.1, 3.2.1.133). Catalysed by alpha-amylase: amyA1 (SGGBAA2069_c10200), amyE (SGGBAA2069_c16600); cyclomaltodextrinase / maltogenic alpha-amylase / neopullulanase: amyB (SGGBAA2069_c07260).
Maltose => Maltose 6'-phosphate. Protein N(pi)-phospho-L-histidine + Maltose <=> Protein histidine + Maltose 6'-phosphate (R04111, EC 2.7.1.208). Catalysed by maltose PTS system EIICB or EIICBA component: ptsG (SGGBAA2069_c01660).
Maltose 6'-phosphate => Maltose. Maltose 6'-phosphate + H2O <=> Maltose + Orthophosphate (R10486, EC 3.1.3.90). Catalysed by maltose 6'-phosphate phosphatase: rgfB (SGGBAA2069_c01670).
Maltose => D-Glucose + Amylose. Amylose + n D-Glucose <=> n Maltose (R05196, EC 2.4.1.25). Catalysed by 4-alpha-glucanotransferase: malM.
Starch <=> Cyclomaltodextrin (R11260, EC 2.4.1.19). Catalysed by cyclomaltodextrin glucanotransferase: amyA (SGGBAA2069_c07300).
Cyclomaltodextrin => Maltodextrin. Cyclomaltodextrin + H2O <=> Maltodextrin (R03122, EC 3.2.1.54). Catalysed by cyclomaltodextrinase / maltogenic alpha-amylase / neopullulanase: amyB.
Maltodextrin => Maltose. Maltodextrin + H2O <=> Maltose (R11262, EC 3.2.1.1, 3.2.1.133). Catalysed by alpha-amylase: amyA1, amyE; cyclomaltodextrinase / maltogenic alpha-amylase / neopullulanase: amyB.
Sucrose => D-Glucose + D-Fructose. Sucrose + H2O <=> D-Fructose + D-Glucose (R00801, EC 3.2.1.26). Catalysed by beta-fructofuranosidase: scrB (SGGBAA2069_c18470).
D-Fructose => D-Fructose 6-phosphate. ATP + D-Fructose <=> ADP + D-Fructose 6-phosphate (R00760, EC 2.7.1.4). Catalysed by fructokinase: scrK (SGGBAA2069_c18450).
Sucrose <=> D-Fructose + D-Glucose 1-phosphate. Sucrose + Orthophosphate <=> D-Fructose + D-Glucose 1-phosphate (R00803, EC 2.4.1.7). Catalysed by sucrose phosphorylase: gtfA (SGGBAA2069_c02130).
Sucrose => Sucrose 6-phosphate. Sucrose + Protein N(pi)-phospho-L-histidine <=> Sucrose 6-phosphate + Protein histidine (R00811, EC 2.7.1.211). Catalysed by sucrose PTS system EIIBCA or EIIBC component: scrA (SGGBAA2069_c18460).
Sucrose 6-phosphate => D-Fructose + D-Glucose 6-phosphate. Sucrose 6-phosphate + H2O <=> D-Fructose + D-Glucose 6-phosphate (R03921, EC 3.2.1.26). Catalysed by beta-fructofuranosidase: scrB.
Sucrose => D-Fructose + Dextran. Sucrose + Dextran <=> D-Fructose + Dextran (R02120, EC 2.4.1.5). Catalysed by dextransucrase: gtfB1 (SGGBAA2069_c10420), gtfB (SGGBAA2069_c10400).

Compounds on the reference map, across all species
UDP-glucose; D-Glucose; D-Fructose 6-phosphate; Sucrose; D-Glucose 6-phosphate; D-Fructose; D-Glucose 1-phosphate; Cellobiose; Maltose; Isomaltose; Starch; Dextran; GDP-glucose; ADP-glucose; CDP-glucose; beta-D-Glucose 1-phosphate; alpha,alpha'-Trehalose 6-phosphate; Amylose; Dextrin; Cellulose; beta-D-Glucoside; 1,3-beta-D-Glucan; Cyclomaltodextrin; alpha,alpha-Trehalose; alpha-D-Glucose 1,6-bisphosphate; Levanbiose; Cellodextrin; Maltodextrin; Sucrose 6'-phosphate; Maltose 6'-phosphate; (2,1-beta-D-Fructosyl)n; 6-Phospho-beta-D-glucosyl-(1,4)-D-glucose; 3-Ketosucrose; Levan; 1-alpha-D-[(1->4)-alpha-D-Glucosyl](n-1)-alpha-D-glucopyranoside; Sucrose 6-phosphate; alpha-Maltose 1-phosphate

Modules complete in this genome
Glycogen degradation, glycogen => glucose-6P (M00855)
Glycogen biosynthesis, glucose-1P => glycogen/starch (M00854)

Related pathways
Glycolysis / Gluconeogenesis; Amino sugar and nucleotide sugar metabolism
